One subsystem of GCA_013009555.1 (dienerlab/2026_strain_course), a genome-scale metabolic model of an organism or community that the file does not name: 8 reactions and 9 genes.

1. ATP:L-aspartate 4-phosphotransferase, EC 2.7.2.4
   ATP + L-Aspartate <=> ADP + 4-Phospho-L-aspartate  (cytosol)
   Genes: CP046176_1_2877 or CP046176_1_788

2. L-Aspartate-4-semialdehyde:NADP+ oxidoreductase (phosphorylating), EC 1.2.1.11
   Phosphate + NADP + L-Aspartate4-semialdehyde <=> H+ + NADPH + 4-Phospho-L-aspartate  (cytosol)
   Genes: CP046176_1_3454

3. L-Aspartate-4-semialdehyde hydro-lyase (adding pyruvate and cyclizing), EC 4.3.3.7
   Pyruvate + L-Aspartate4-semialdehyde => H+ + H2O + (2S,4S)-4-Hydroxy-2,3,4,5-tetrahydrodipicolinate  (cytosol)
   Genes: CP046176_1_2315

4. 2,3,4,5-Tetrahydrodipicolinate:NAD+ oxidoreductase, EC 1.17.1.8
   H+ + NADH + (2S,4S)-4-Hydroxy-2,3,4,5-tetrahydrodipicolinate => H2O + NAD + tetrahydrodipicolinate  (cytosol)

5. 2,3,4,5-Tetrahydrodipicolinate:NADP+ oxidoreductase, EC 1.17.1.8
   H+ + NADPH + (2S,4S)-4-Hydroxy-2,3,4,5-tetrahydrodipicolinate => H2O + NADP + tetrahydrodipicolinate  (cytosol)

6. LL-2,6-Diaminoheptanedioate 2-epimerase, EC 5.1.1.7
   LL-2,6-Diaminopimelate <=> meso-2,6-Diaminopimelate  (cytosol)
   Genes: CP046176_1_1687

7. meso-2,6-diaminoheptanedioate carboxy-lyase (L-lysine-forming), EC 4.1.1.20
   H+ + meso-2,6-Diaminopimelate => CO2 + L-Lysine  (cytosol)
   Genes: CP046176_1_2878

8. N-Succinyl-L-2,6-diaminoheptanedioate:2-oxoglutarate amino-transferase, EC 2.6.1.17
   2-Oxoglutarate + N-Succinyl-L-2,6-diaminopimelate <=> L-Glutamate + N-Succinyl-L-2-amino-6-oxopimelate  (cytosol)
   Genes: CP046176_1_2249 or CP046176_1_3816 or CP046176_1_901

Genes: CP046176_1_2878, CP046176_1_2877, CP046176_1_788, CP046176_1_3454, CP046176_1_2315, CP046176_1_1687, CP046176_1_2249, CP046176_1_3816, CP046176_1_901

Subsystem: L-lysine biosynthesis I